Lipopolysaccharide biosynthesis in an organism or community that the file does not name
Subsystem of gapfilled_cpd15533_c0 (C-CoMP-STC/GEM-mit1002), a genome-scale metabolic model of an organism or community that the file does not name. It holds 13 reactions and 13 genes.
The model file names no subsystems; reactions are grouped by the subsystem or pathway that their identifiers have in BiGG, VMH, KEGG or MetaCyc, so a group may be only a fragment of its pathway.

reaction | equation | compartment | EC | gene rule | PMID
phosphoenolpyruvate:D-arabinose-5-phosphate C-(1-carboxyvinyl)transferase (phosphate-hydrolysing, 2-carboxy-2-oxoethyl-forming) | H2O + Phosphoenolpyruvate + D-Arabinose5-phosphate -> Phosphate + 3-Deoxy-D-manno-octulosonate8-phosphate | cytosol | 2.5.1.55, 4.1.2.16 | 1456 | -
3-Deoxy-D-manno-octulosonate-8-phosphate 8-phosphohydrolase | H2O + 3-Deoxy-D-manno-octulosonate8-phosphate -> Phosphate + KDO | cytosol | 3.1.3.45 | 811 | -
CTP:3-deoxy-D-manno-octulosonate cytidylyltransferase | CTP + KDO -> PPi + H+ + CMP-KDO | cytosol | 2.7.7.38 | 1851 | -
CMP-3-deoxy-D-manno-oct-2-ulosonate:(KDO)-lipid IVA 3-deoxy-D-manno-oct-2-ulosonate transferase | CMP-KDO + KDO-lipid IV(A) <-> CMP + H+ + kdo2-lipid iva | cytosol | 2.4.99.13 | 378 | -
Endotoxin Synthesis (lauroyl transferase) | kdo2-lipid iva + Dodecanoyl-ACP -> Lauroyl-KDO2-lipid IV(A) + ACP | cytosol | 2.3.1.-, 2.3.1.241 | 2781 | -
CMP-3-deoxy-D-manno-oct-2-ulosonate:lipid IVA 3-deoxy-D-manno-oct-2-ulosonate transferase | CMP-KDO + Lipid IV(A) <-> CMP + H+ + KDO-lipid IV(A) | cytosol | 2.4.99.12 | 378 | -
ATP:(KDO)-lipid IVA 3-deoxy-alpha-D-manno-oct-2-ulopyranose 4-phosphotransferase | ATP + KDO-lipid IV(A) -> ADP + H+ + 4-O-Phospho-alpha-Kdo-(2->6)-lipid IVA | cytosol | 2.7.1.166 | 55 | -
(R)-3-Hydroxytetradecanoly-[acyl-carrier-protein]:UDP-N-acetyl-glucosamine 3-O-(3-hydroxytetradecanoyl)transferase | UDP-N-acetylglucosamine + H+ + HMA -> UDP-3-O-(beta-hydroxymyristoyl)-N-acetylglucosamine + ACP | cytosol | 2.3.1.129 | 989 or 1665 | -
UDP-3-O-[(3R)-3-hydroxymyristoyl]-N-acetylglucosamine amidohydrolase | H2O + UDP-3-O-(beta-hydroxymyristoyl)-N-acetylglucosamine <-> Acetate + UDP-3-O-(beta-hydroxymyristoyl)-D-glucosamine | cytosol | 3.5.1.108 | 2916 | -
(3R)-3-hydroxymyristoyl-[acyl-carrier protein]:UDP-3-O-[(3R)-3-hydroxymyristoyl]-alpha-D-glucosamine N-acetyltransferase | UDP-3-O-(beta-hydroxymyristoyl)-D-glucosamine + HMA -> UDP-2,3-bis(3-hydroxytetradecanoyl)glucosamine + ACP | cytosol | 2.3.1.191 | 2613 | -
UDP-2,3-bis(3-hydroxytetradecanoyl)glucosamine:2,3-bis-(3-hydroxytetradecanoyl)-alpha-D-glucosaminyl-1-phosphate 2,3-bis(3-hydroxytetradecanoyl)-glucosaminyltransferase | UDP-2,3-bis(3-hydroxytetradecanoyl)glucosamine + Lipid X <-> UDP + Lipid A disaccharide | cytosol | 2.4.1.182 | 990 | -
ATP:2,3,2',3'-tetrakis(3-hydroxytetradecanoyl)-D-glucosaminyl-beta-D-1,6-glucosaminyl-alpha-phosphate 4-O'-phosphotransferase | ATP + Lipid A disaccharide -> ADP + H+ + Lipid IV(A) | cytosol | 2.7.1.130 | 1849 | -
UDP-2,3-bis[(3R)-3-hydroxymyristoyl]-alpha-D-glucosamine 2,3-bis[(3R)-3-hydroxymyristoyl]-beta-D-glucosaminyl 1-phosphate phosphohydrolase | H2O + UDP-2,3-bis(3-hydroxytetradecanoyl)glucosamine -> 2 H+ + UMP + Lipid X | cytosol | 3.6.1.54 | 2417 | -

Genes: 1849, 1456, 811, 990, 2613, 2916, 1851, 2781, 378, 989, 1665, 2417, 55